Arachidonic acid metabolism in Homo sapiens
Subsystem of blankName (saracardoso/Metabolic_Models), a genome-scale metabolic model of Homo sapiens. It holds 118 reactions and 107 genes.

- arachidonate + H+ + NADPH + O2 -> 7-HETE + H2O + NADP+ in the cytosol. MAR00931 (EC 1.14.14.1), encoded by CYP3A43 or CYP2D6 or CYP3A5 or CYP2C18 or CYP2E1 or CYP2J2 or CYP19A1 or CYP1B1 or CYP2C9 or CYP2C8 or CYP1A1 or CYP1A2 or CYP4B1 or CYP2U1 or CYP3A4 or CYP3A7 or CYP2C19 or CYP2S1 or CYP4F11 or CYP4Z1 or CYP4F12 or CYP4X1 or CYP4F8 or CYP2B6 or CYP2F1 or CYP2A13 or CYP2A7 or CYP2A6 or CYP3A7-CYP3A51P.
- arachidonate + H+ + NADPH + O2 -> 8-HETE + H2O + NADP+ in the cytosol. MAR00932 (EC 1.14.14.1), encoded by CYP3A43 or CYP2D6 or CYP3A5 or CYP2C18 or CYP2E1 or CYP2J2 or CYP19A1 or CYP1B1 or CYP2C9 or CYP2C8 or CYP1A1 or CYP1A2 or CYP4B1 or CYP2U1 or CYP3A4 or CYP3A7 or CYP2C19 or CYP2S1 or CYP4F11 or CYP4Z1 or CYP4F12 or CYP4X1 or CYP4F8 or CYP2B6 or CYP2F1 or CYP2A13 or CYP2A7 or CYP2A6 or CYP3A7-CYP3A51P.
- arachidonate + H+ + NADPH + O2 -> 9-HETE + H2O + NADP+ in the cytosol. MAR00933 (EC 1.14.14.1), encoded by CYP3A43 or CYP2D6 or CYP3A5 or CYP2C18 or CYP2E1 or CYP2J2 or CYP19A1 or CYP1B1 or CYP2C9 or CYP2C8 or CYP1A1 or CYP1A2 or CYP4B1 or CYP2U1 or CYP3A4 or CYP3A7 or CYP2C19 or CYP2S1 or CYP4F11 or CYP4Z1 or CYP4F12 or CYP4X1 or CYP4F8 or CYP2B6 or CYP2F1 or CYP2A13 or CYP2A7 or CYP2A6 or CYP3A7-CYP3A51P.
- arachidonate + H+ + NADPH + O2 -> 10-HETE + H2O + NADP+ in the cytosol. MAR00934 (EC 1.14.14.1), encoded by CYP3A43 or CYP2D6 or CYP3A5 or CYP2C18 or CYP2E1 or CYP2J2 or CYP19A1 or CYP1B1 or CYP2C9 or CYP2C8 or CYP1A1 or CYP1A2 or CYP4B1 or CYP2U1 or CYP3A4 or CYP3A7 or CYP2C19 or CYP2S1 or CYP4F11 or CYP4Z1 or CYP4F12 or CYP4X1 or CYP4F8 or CYP2B6 or CYP2F1 or CYP2A13 or CYP2A7 or CYP2A6 or CYP3A7-CYP3A51P.
- arachidonate + H+ + NADPH + O2 -> 11-HETE + H2O + NADP+ in the cytosol. MAR00935 (EC 1.14.14.1), encoded by CYP3A43 or CYP2D6 or CYP3A5 or CYP2C18 or CYP2E1 or CYP2J2 or CYP19A1 or CYP1B1 or CYP2C9 or CYP2C8 or CYP1A1 or CYP1A2 or CYP4B1 or CYP2U1 or CYP3A4 or CYP3A7 or CYP2C19 or CYP2S1 or CYP4F11 or CYP4Z1 or CYP4F12 or CYP4X1 or CYP4F8 or CYP2B6 or CYP2F1 or CYP2A13 or CYP2A7 or CYP2A6 or CYP3A7-CYP3A51P.
- arachidonate + H+ + NADPH + O2 -> 13-HETE + H2O + NADP+ in the cytosol. MAR00936 (EC 1.14.14.1), encoded by CYP3A43 or CYP2D6 or CYP3A5 or CYP2C18 or CYP2E1 or CYP2J2 or CYP19A1 or CYP1B1 or CYP2C9 or CYP2C8 or CYP1A1 or CYP1A2 or CYP4B1 or CYP2U1 or CYP3A4 or CYP3A7 or CYP2C19 or CYP2S1 or CYP4F11 or CYP4Z1 or CYP4F12 or CYP4X1 or CYP4F8 or CYP2B6 or CYP2F1 or CYP2A13 or CYP2A7 or CYP2A6 or CYP3A7-CYP3A51P.
- arachidonate + H+ + NADPH + O2 -> 16(R)-HETE + H2O + NADP+ in the cytosol. MAR00937 (EC 1.14.14.1), encoded by CYP3A43 or CYP2D6 or CYP3A5 or CYP2C18 or CYP2E1 or CYP2J2 or CYP19A1 or CYP1B1 or CYP2C9 or CYP2C8 or CYP1A1 or CYP1A2 or CYP4B1 or CYP2U1 or CYP3A4 or CYP3A7 or CYP2C19 or CYP2S1 or CYP4F11 or CYP4Z1 or CYP4F12 or CYP4X1 or CYP4F8 or CYP2B6 or CYP2F1 or CYP2A13 or CYP2A7 or CYP2A6.
- arachidonate + H+ + NADPH + O2 -> 17-HETE + H2O + NADP+ in the cytosol. MAR00938 (EC 1.14.14.1), encoded by CYP3A43 or CYP2D6 or CYP3A5 or CYP2C18 or CYP2E1 or CYP2J2 or CYP19A1 or CYP1B1 or CYP2C9 or CYP2C8 or CYP1A1 or CYP1A2 or CYP4B1 or CYP2U1 or CYP3A4 or CYP3A7 or CYP2C19 or CYP2S1 or CYP4F11 or CYP4Z1 or CYP4F12 or CYP4X1 or CYP4F8 or CYP2B6 or CYP2F1 or CYP2A13 or CYP2A7 or CYP2A6 or CYP3A7-CYP3A51P.
- arachidonate + H+ + NADPH + O2 -> 18-HETE + H2O + NADP+ in the cytosol. MAR00939 (EC 1.14.14.1), encoded by CYP3A43 or CYP2D6 or CYP3A5 or CYP2C18 or CYP2E1 or CYP2J2 or CYP19A1 or CYP1B1 or CYP2C9 or CYP2C8 or CYP1A1 or CYP1A2 or CYP4B1 or CYP2U1 or CYP3A4 or CYP3A7 or CYP2C19 or CYP2S1 or CYP4F11 or CYP4Z1 or CYP4F12 or CYP4X1 or CYP4F8 or CYP2B6 or CYP2F1 or CYP2A13 or CYP2A7 or CYP2A6 or CYP3A7-CYP3A51P.
- arachidonate + H+ + NADPH + O2 -> 19(S)-HETE + H2O + NADP+ in the cytosol. MAR00940 (EC 1.14.14.1), encoded by CYP3A43 or CYP2D6 or CYP3A5 or CYP2C18 or CYP2E1 or CYP2J2 or CYP19A1 or CYP1B1 or CYP2C9 or CYP2C8 or CYP1A1 or CYP1A2 or CYP4B1 or CYP2U1 or CYP3A4 or CYP3A7 or CYP2C19 or CYP2S1 or CYP4F11 or CYP4Z1 or CYP4F12 or CYP4X1 or CYP4F8 or CYP2B6 or CYP2F1 or CYP2A13 or CYP2A7 or CYP2A6.
- arachidonate + H+ + NADPH + O2 -> 20-hydroxy-arachidonate + H2O + NADP+ in the cytosol. MAR00941 (EC 1.14.15.3), encoded by CYP4A22 or CYP4A11. Closed in the default model.
- arachidonate + H+ + NADPH + O2 -> 5,6-EET + H2O + NADP+ in the cytosol. MAR00942 (EC 1.14.14.1), encoded by CYP3A43 or CYP2D6 or CYP3A5 or CYP2C18 or CYP2E1 or CYP2J2 or CYP19A1 or CYP1B1 or CYP2C9 or CYP2C8 or CYP1A1 or CYP1A2 or CYP4B1 or CYP2U1 or CYP3A4 or CYP3A7 or CYP2C19 or CYP2S1 or CYP4F11 or CYP4Z1 or CYP4F12 or CYP4X1 or CYP4F8 or CYP2B6 or CYP2F1 or CYP2A13 or CYP2A7 or CYP2A6. Closed in the default model.
- 5,6-EET + H2O -> 5,6-DHET in the cytosol. MAR00945 (EC 3.3.2.9, 3.3.2.10), encoded by EPHX2 or EPHX1.
- arachidonate + FADH2 + O2 -> 5,6-EET + FAD + H2O in the cytosol. MAR00943 (EC 1.14.14.1), encoded by CYP3A43 or CYP2D6 or CYP3A5 or CYP2C18 or CYP2E1 or CYP2J2 or CYP19A1 or CYP1B1 or CYP2C9 or CYP2C8 or CYP1A1 or CYP1A2 or CYP4B1 or CYP2U1 or CYP3A4 or CYP3A7 or CYP2C19 or CYP2S1 or CYP4F11 or CYP4Z1 or CYP4F12 or CYP4X1 or CYP4F8 or CYP2B6 or CYP2F1 or CYP2A13 or CYP2A7 or CYP2A6 or CYP3A7-CYP3A51P. PMID 8651708.
- arachidonate + FADH2 + O2 -> 5,6-EET + FAD + H2O in the endoplasmic reticulum. MAR00944 (EC 1.14.14.1), encoded by CYP3A43 or CYP2D6 or CYP3A5 or CYP2C18 or CYP2E1 or CYP2J2 or CYP19A1 or CYP1B1 or CYP2C9 or CYP2C8 or CYP1A1 or CYP1A2 or CYP4B1 or CYP2U1 or CYP3A4 or CYP3A7 or CYP2C19 or CYP2S1 or CYP4F11 or CYP4Z1 or CYP4F12 or CYP4X1 or CYP4F8 or CYP2B6 or CYP2F1 or CYP2A13 or CYP2A7 or CYP2A6 or CYP3A7-CYP3A51P. PMID 8651708.
- arachidonate + H+ + NADPH + O2 -> 8,9-EET + H2O + NADP+ in the cytosol. MAR00946 (EC 1.14.14.1), encoded by CYP3A43 or CYP2D6 or CYP3A5 or CYP2C18 or CYP2E1 or CYP2J2 or CYP19A1 or CYP1B1 or CYP2C9 or CYP2C8 or CYP1A1 or CYP1A2 or CYP4B1 or CYP2U1 or CYP3A4 or CYP3A7 or CYP2C19 or CYP2S1 or CYP4F11 or CYP4Z1 or CYP4F12 or CYP4X1 or CYP4F8 or CYP2B6 or CYP2F1 or CYP2A13 or CYP2A7 or CYP2A6. Closed in the default model.
- 8,9-EET + H2O -> 8,9-DHET in the cytosol. MAR00949 (EC 3.3.2.9, 3.3.2.10), encoded by EPHX2 or EPHX1.
- arachidonate + FADH2 + O2 -> 8,9-EET + FAD + H2O in the cytosol. MAR00947 (EC 1.14.14.1), encoded by CYP3A43 or CYP2D6 or CYP3A5 or CYP2C18 or CYP2E1 or CYP2J2 or CYP19A1 or CYP1B1 or CYP2C9 or CYP2C8 or CYP1A1 or CYP1A2 or CYP4B1 or CYP2U1 or CYP3A4 or CYP3A7 or CYP2C19 or CYP2S1 or CYP4F11 or CYP4Z1 or CYP4F12 or CYP4X1 or CYP4F8 or CYP2B6 or CYP2F1 or CYP2A13 or CYP2A7 or CYP2A6 or CYP3A7-CYP3A51P. PMID 8651708.
- arachidonate + FADH2 + O2 -> 8,9-EET + FAD + H2O in the endoplasmic reticulum. MAR00948 (EC 1.14.14.1), encoded by CYP3A43 or CYP2D6 or CYP3A5 or CYP2C18 or CYP2E1 or CYP2J2 or CYP19A1 or CYP1B1 or CYP2C9 or CYP2C8 or CYP1A1 or CYP1A2 or CYP4B1 or CYP2U1 or CYP3A4 or CYP3A7 or CYP2C19 or CYP2S1 or CYP4F11 or CYP4Z1 or CYP4F12 or CYP4X1 or CYP4F8 or CYP2B6 or CYP2F1 or CYP2A13 or CYP2A7 or CYP2A6 or CYP3A7-CYP3A51P. PMID 8651708.
- arachidonate + H+ + NADPH + O2 -> 11,12-EET + H2O + NADP+ in the cytosol. MAR00950 (EC 1.14.14.1), encoded by CYP3A43 or CYP2D6 or CYP3A5 or CYP2C18 or CYP2E1 or CYP2J2 or CYP19A1 or CYP1B1 or CYP2C9 or CYP2C8 or CYP1A1 or CYP1A2 or CYP4B1 or CYP2U1 or CYP3A4 or CYP3A7 or CYP2C19 or CYP2S1 or CYP4F11 or CYP4Z1 or CYP4F12 or CYP4X1 or CYP4F8 or CYP2B6 or CYP2F1 or CYP2A13 or CYP2A7 or CYP2A6. Closed in the default model.
- 11,12-EET + H2O -> 11,12-DHET in the cytosol. MAR00953 (EC 3.3.2.9, 3.3.2.10), encoded by EPHX2 or EPHX1.
- 11,12-EET + ATP + CoA + 2 H2O + NAD+ + O2 -> 9,10-epoxy-(6Z,12Z)-octadecadienoic acid + acetyl-CoA + AMP + H2O2 + NADH + PPi in the cytosol. MAR01065 (EC 1.1.1.35, 1.3.3.6, 2.3.1.154, 2.3.1.16, 3.1.2.2, 4.2.1.17, 5.1.99.4, 6.2.1.-), encoded by ACAA1 or HSD17B10 or HADHA or ACOX3 or ACOT7 or ACOT8 or ACOT2 or ECHS1 or SLC27A1 or HSD17B4 or BAAT or HADHB or HADH or SLC27A2 or SLC27A3 or AASDH or ACOX1 or ACSF2 or SLC27A4 or ACAA2 or ACSF3 or ACOT4 or ACOT1 or AMACR.
- 9,10-epoxy-(6Z,12Z)-octadecadienoic acid + ATP + CoA + 2 H2O + NAD+ + O2 -> 7,8-epoxy-(4Z,10Z)-hexadecadienoic acid + acetyl-CoA + AMP + 2 H+ + H2O2 + NADH + PPi in the cytosol. MAR01066 (EC 1.1.1.35, 1.3.3.6, 2.3.1.154, 2.3.1.16, 3.1.2.2, 4.2.1.17, 5.1.99.4, 6.2.1.-), encoded by ACAA1 or HSD17B10 or HADHA or ACOX3 or ACOT7 or ACOT8 or ACOT2 or ECHS1 or SLC27A1 or HSD17B4 or BAAT or HADHB or HADH or SLC27A2 or SLC27A3 or AASDH or ACOX1 or ACSF2 or SLC27A4 or ACAA2 or ACSF3 or ACOT4 or ACOT1 or AMACR.
- 7,8-epoxy-(4Z,10Z)-hexadecadienoic acid + ATP + CoA + 2 H2O + NAD+ + O2 -> 5,6-epoxy-(8Z)-tetradecenoic acid + acetyl-CoA + AMP + H2O2 + NADH + PPi in the cytosol. MAR01067 (EC 1.1.1.35, 1.3.3.6, 2.3.1.154, 2.3.1.16, 3.1.2.2, 4.2.1.17, 5.1.99.4, 6.2.1.-), encoded by ACAA1 or HSD17B10 or HADHA or ACOX3 or ACOT7 or ACOT8 or ACOT2 or ECHS1 or SLC27A1 or HSD17B4 or BAAT or HADHB or HADH or SLC27A2 or SLC27A3 or AASDH or ACOX1 or ACSF2 or SLC27A4 or ACAA2 or ACSF3 or ACOT4 or ACOT1 or AMACR.
- arachidonate + FADH2 + O2 -> 11,12-EET + FAD + H2O in the cytosol. MAR00951 (EC 1.14.14.1), encoded by CYP3A43 or CYP2D6 or CYP3A5 or CYP2C18 or CYP2E1 or CYP2J2 or CYP19A1 or CYP1B1 or CYP2C9 or CYP2C8 or CYP1A1 or CYP1A2 or CYP4B1 or CYP2U1 or CYP3A4 or CYP3A7 or CYP2C19 or CYP2S1 or CYP4F11 or CYP4Z1 or CYP4F12 or CYP4X1 or CYP4F8 or CYP2B6 or CYP2F1 or CYP2A13 or CYP2A7 or CYP2A6 or CYP3A7-CYP3A51P. PMID 8651708.
- arachidonate + H+ + NADPH + O2 -> 14,15-EET + H2O + NADP+ in the cytosol. MAR00954 (EC 1.14.14.1), encoded by CYP3A43 or CYP2D6 or CYP3A5 or CYP2C18 or CYP2E1 or CYP2J2 or CYP19A1 or CYP1B1 or CYP2C9 or CYP2C8 or CYP1A1 or CYP1A2 or CYP4B1 or CYP2U1 or CYP3A4 or CYP3A7 or CYP2C19 or CYP2S1 or CYP4F11 or CYP4Z1 or CYP4F12 or CYP4X1 or CYP4F8 or CYP2B6 or CYP2F1 or CYP2A13 or CYP2A7 or CYP2A6. Closed in the default model.
- 14,15-EET + H2O -> 14,15-DHET in the cytosol. MAR00957 (EC 3.3.2.9, 3.3.2.10), encoded by EPHX2 or EPHX1.
- 14,15-EET + ATP + CoA + 2 H2O + NAD+ + O2 -> 12,13-epoxy-(6Z,9Z)-octadecadienoic acid + acetyl-CoA + AMP + H2O2 + NADH + PPi in the cytosol. MAR01068 (EC 1.1.1.35, 1.3.3.6, 2.3.1.154, 2.3.1.16, 3.1.2.2, 4.2.1.17, 5.1.99.4, 6.2.1.-), encoded by ACAA1 or HSD17B10 or HADHA or ACOX3 or ACOT7 or ACOT8 or ACOT2 or ECHS1 or SLC27A1 or HSD17B4 or BAAT or HADHB or HADH or SLC27A2 or SLC27A3 or AASDH or ACOX1 or ACSF2 or SLC27A4 or ACAA2 or ACSF3 or ACOT4 or ACOT1 or AMACR.
- 12,13-epoxy-(6Z,9Z)-octadecadienoic acid + ATP + CoA + 2 H2O + NAD+ + O2 -> 10,11-epoxy-(4Z,7Z)-hexadecadienoic acid + acetyl-CoA + AMP + 2 H+ + H2O2 + NADH + PPi in the cytosol. MAR01069 (EC 1.1.1.35, 1.3.3.6, 2.3.1.154, 2.3.1.16, 3.1.2.2, 4.2.1.17, 5.1.99.4, 6.2.1.-), encoded by ACAA1 or HSD17B10 or HADHA or ACOX3 or ACOT7 or ACOT8 or ACOT2 or ECHS1 or SLC27A1 or HSD17B4 or BAAT or HADHB or HADH or SLC27A2 or SLC27A3 or AASDH or ACOX1 or ACSF2 or SLC27A4 or ACAA2 or ACSF3 or ACOT4 or ACOT1 or AMACR.
- 10,11-epoxy-(4Z,7Z)-hexadecadienoic acid + ATP + CoA + H+ + 2 H2O + NAD+ + O2 -> 8,9-epoxy-(5Z)-tetradecenoic acid + acetyl-CoA + AMP + H2O2 + NADH + PPi in the cytosol. MAR01070 (EC 1.1.1.35, 1.3.3.6, 2.3.1.154, 2.3.1.16, 3.1.2.2, 4.2.1.17, 5.1.99.4, 6.2.1.-), encoded by ACAA1 or HSD17B10 or HADHA or ACOX3 or ACOT7 or ACOT8 or ACOT2 or ECHS1 or SLC27A1 or HSD17B4 or BAAT or HADHB or HADH or SLC27A2 or SLC27A3 or AASDH or ACOX1 or ACSF2 or SLC27A4 or ACAA2 or ACSF3 or ACOT4 or ACOT1 or AMACR.
- arachidonate + FADH2 + O2 -> 14,15-EET + FAD + H2O in the cytosol. MAR00955 (EC 1.14.14.1), encoded by CYP3A43 or CYP2D6 or CYP3A5 or CYP2C18 or CYP2E1 or CYP2J2 or CYP19A1 or CYP1B1 or CYP2C9 or CYP2C8 or CYP1A1 or CYP1A2 or CYP4B1 or CYP2U1 or CYP3A4 or CYP3A7 or CYP2C19 or CYP2S1 or CYP4F11 or CYP4Z1 or CYP4F12 or CYP4X1 or CYP4F8 or CYP2B6 or CYP2F1 or CYP2A13 or CYP2A7 or CYP2A6 or CYP3A7-CYP3A51P. PMID 8651708.
- arachidonate + FADH2 + O2 -> 14,15-EET + FAD + H2O in the endoplasmic reticulum. MAR00956 (EC 1.14.14.1), encoded by CYP3A43 or CYP2D6 or CYP3A5 or CYP2C18 or CYP2E1 or CYP2J2 or CYP19A1 or CYP1B1 or CYP2C9 or CYP2C8 or CYP1A1 or CYP1A2 or CYP4B1 or CYP2U1 or CYP3A4 or CYP3A7 or CYP2C19 or CYP2S1 or CYP4F11 or CYP4Z1 or CYP4F12 or CYP4X1 or CYP4F8 or CYP2B6 or CYP2F1 or CYP2A13 or CYP2A7 or CYP2A6 or CYP3A7-CYP3A51P. PMID 8651708.
- arachidonate + O2 -> 5(S)-HPETE in the cytosol. MAR00958 (EC 1.13.11.34), encoded by ALOX5. PMID 3118366, 3164719, 3006030.
- 5(S)-HPETE -> H2O + leukotriene A4 in the cytosol. MAR00959 (EC 1.13.11.34), encoded by ALOX5. PMID 3164719, 3118366, 3006030.
- 5(S)-HPETE + 2 GSH -> 5(S)-HETE + GSSG + H2O in the cytosol. MAR00960 (EC 1.11.1.9), encoded by GPX7 or PRDX6 or GPX8 or GPX4 or GPX2 or GPX6 or GPX3 or GPX5 or GPX1. Closed in the default model.
- 5(S)-HETE + 2 H+ + O2 -> H2O + leukotriene B4 in the cytosol. MAR00961 (EC 1.13.11.31), encoded by ALOX12. PMID 1326548, 7929234.
- leukotriene B4 + NADP+ -> 5-oxo-12-HETE + H+ + NADPH in the cytosol. Carbonyl Reductase (NADPH) (EC 1.1.1.184), encoded by CBR1 or CBR3. PMID 1326548, 7929234. Closed in the default model.
- 5-oxo-12-HETE <-> 5-oxo-6-trans-LTB4 in the cytosol. MAR00979, no gene assigned. PMID 1326548, 7929234.
- H+ + leukotriene B4 + NADPH + O2 -> 5,12,20-TriHETE + H2O + NADP+ in the cytosol. Leukotriene-B4 20-Monooxygenase (EC 1.14.13.30), no gene assigned. PMID 10224163, 2377602, 9837935.
- 5(S)-HETE + H+ + NADPH + O2 -> 20-hydroxy-5S-HETE + H2O + NADP+ in the cytosol. MAR00969 (EC 1.14.13.30), encoded by CYP4F11 or CYP4F22 or CYP4F2 or CYP4F8 or CYP4F3. PMID 7929234, 1326548.
- 5(S)-HETE + 2 H+ + O2 -> 5,15-DiHETE + H2O in the cytosol. MAR00971 (EC 1.13.11.34), encoded by ALOX5. PMID 1326548, 7929234.
- 5(S)-HETE + NADP+ <-> 5-oxo-ETE + H+ + NADPH in the cytosol. MAR00973 (EC 1.1.1.184), encoded by DHRS4 or CBR1 or CBR3. PMID 1326548, 7929234.
- 5-oxo-ETE + 2 H+ + O2 -> 5-oxo-12-HETE + H2O in the cytosol. MAR00976 (EC 1.13.11.31), encoded by ALOX12. PMID 7929234, 1326548.
- 2 5-oxo-ETE + O2 -> 2 5-oxo-12-HETE in the cytosol. Arachidonate 12-Lipoxygenase (EC 1.13.11.31), encoded by ALOX12. PMID 1326548, 7929234. Closed in the default model.
- 5(S)-HPETE + 2 GSH -> 5(S)-HETE + GSSG + H2O in the mitochondria. MAR00963 (EC 1.11.1.9), encoded by GPX7 or PRDX6 or GPX8 or GPX4 or GPX2 or GPX6 or GPX3 or GPX5 or GPX1.
- 5(S)-HETE + 2 H+ + O2 -> H2O + leukotriene B4 in the mitochondria. MAR00964 (EC 1.13.11.31), encoded by ALOX12. PMID 1326548, 7929234.
- leukotriene B4 + NADP+ -> H+ + NADPH + 5-oxo-12-HETE in the mitochondria. Carbonyl Reductase (NADPH) (EC 1.1.1.184), encoded by DHRS4. PMID 1326548, 7929234. Closed in the default model.
- 5(S)-HETE + NADP+ -> H+ + NADPH + 5-oxo-ETE in the mitochondria. Carbonyl Reductase (NADPH) (EC 1.1.1.184), encoded by DHRS4. PMID 1326548, 7929234. Closed in the default model.
- O2 + 2 5-oxo-ETE -> 2 5-oxo-12-HETE in the mitochondria. Arachidonate 12-Lipoxygenase (EC 1.13.11.31), no gene assigned. PMID 1326548, 7929234. Closed in the default model.
- 5(S)-HETE + 2 H+ + O2 -> H2O + leukotriene B4 in the endoplasmic reticulum. MAR00967 (EC 1.13.11.31), encoded by ALOX12. PMID 1326548, 7929234.
- 5,12-DiHETE + NADP+ -> 5-oxo-12-HETE + H+ + NADPH in the cytosol. MAR00980 (EC 1.1.1.184), encoded by DHRS4 or CBR1 or CBR3. PMID 7929234, 1326548. Closed in the default model.
- 5,12-DiHETE + H+ + NADPH + O2 -> 5,12,20-TriHETE + H2O + NADP+ in the cytosol. MAR00981 (EC 1.14.13.30), encoded by CYP4F11 or CYP4F22 or CYP4F2 or CYP4F8 or CYP4F3. PMID 9837935, 2377602, 10224163. Closed in the default model.
- arachidonate + O2 -> 15(S)-HPETE in the cytosol. MAR00983 (EC 1.13.11.33), encoded by ALOX15 or ALOX15B. Closed in the default model.
- 15(S)-HPETE <-> 15H-11,12-EETA in the cytosol. MAR00991 (EC 1.14.14.1), encoded by CYP3A43 or CYP2D6 or CYP3A5 or CYP2C18 or CYP2E1 or CYP2J2 or CYP19A1 or CYP1B1 or CYP2C9 or CYP2C8 or CYP1A1 or CYP1A2 or CYP4B1 or CYP2U1 or CYP3A4 or CYP3A7 or CYP2C19 or CYP2S1 or CYP4F11 or CYP4Z1 or CYP4F12 or CYP4X1 or CYP4F8 or CYP2B6 or CYP2F1 or CYP2A13 or CYP2A7 or CYP2A6.
- 11,12,15-THETA <-> 15H-11,12-EETA + H2O in the cytosol. MAR00992 (EC 1.14.14.1), encoded by CYP3A43 or CYP2D6 or CYP3A5 or CYP2C18 or CYP2E1 or CYP2J2 or CYP19A1 or CYP1B1 or CYP2C9 or CYP2C8 or CYP1A1 or CYP1A2 or CYP4B1 or CYP2U1 or CYP3A4 or CYP3A7 or CYP2C19 or CYP2S1 or CYP4F11 or CYP4Z1 or CYP4F12 or CYP4X1 or CYP4F8 or CYP2B6 or CYP2F1 or CYP2A13 or CYP2A7 or CYP2A6.
- 11h-14,15-EETA <-> 15(S)-HPETE in the cytosol. MAR00993 (EC 1.14.14.1), encoded by CYP3A43 or CYP2D6 or CYP3A5 or CYP2C18 or CYP2E1 or CYP2J2 or CYP19A1 or CYP1B1 or CYP2C9 or CYP2C8 or CYP1A1 or CYP1A2 or CYP4B1 or CYP2U1 or CYP3A4 or CYP3A7 or CYP2C19 or CYP2S1 or CYP4F11 or CYP4Z1 or CYP4F12 or CYP4X1 or CYP4F8 or CYP2B6 or CYP2F1 or CYP2A13 or CYP2A7 or CYP2A6.
- 14,15-DiHETE <-> 15(S)-HPETE in the cytosol. MAR01010 (EC 1.13.11.31), encoded by ALOX12. PMID 10224163.
- 15(S)-HPETE + O2 -> 5,6-epoxytetraene + H2O2 in the cytosol. MAR01015 (EC 1.13.11.34), encoded by ALOX5. PMID 9870464, 11323741. Closed in the default model.
- 5,6-epoxytetraene + H2O -> lipoxin B4 in the cytosol. MAR01020 (EC 3.3.2.9, 3.3.2.10), encoded by EPHX2 or EPHX1. PMID 11323741, 9870464. Closed in the default model.
- 5,6-epoxytetraene + H2O -> lipoxin A4 in the cytosol. MAR01025 (EC 3.3.2.9, 3.3.2.10), encoded by EPHX2 or EPHX1. PMID 9870464, 11323741. Closed in the default model.
- arachidonate + O2 -> 15(S)-HPETE in the nucleus. MAR00985 (EC 1.13.11.33), encoded by ALOX15 or ALOX15B.
- 14,15-DiHETE <-> 15(S)-HPETE in the nucleus. MAR01011 (EC 1.13.11.31), encoded by ALOX12. PMID 10224163.
- 15(S)-HPETE + O2 -> 5,6-epoxytetraene + H2O2 in the nucleus. MAR01016 (EC 1.13.11.34), encoded by ALOX5. PMID 9870464, 11323741. Closed in the default model.
- 5,6-epoxytetraene + H2O <-> lipoxin B4 in the nucleus. MAR01021 (EC 3.3.2.9, 3.3.2.10), encoded by EPHX2 or EPHX1. PMID 11323741, 9870464.
- 5,6-epoxytetraene + H2O <-> lipoxin A4 in the nucleus. MAR01026 (EC 3.3.2.9, 3.3.2.10), encoded by EPHX2 or EPHX1. PMID 9870464, 11323741.
- arachidonate + O2 -> 15(S)-HPETE in the endoplasmic reticulum. MAR00986 (EC 1.13.11.33), encoded by ALOX15 or ALOX15B.
- 15(S)-HPETE + O2 -> 5,6-epoxytetraene + H2O2 in the endoplasmic reticulum. MAR01017 (EC 1.13.11.34), encoded by ALOX5. PMID 9870464, 11323741.
- 5,6-epoxytetraene + H2O <-> lipoxin B4 in the endoplasmic reticulum. MAR01022 (EC 3.3.2.9, 3.3.2.10), encoded by EPHX2 or EPHX1. PMID 11323741, 9870464.
- 5,6-epoxytetraene + H2O <-> lipoxin A4 in the endoplasmic reticulum. MAR01027 (EC 3.3.2.9, 3.3.2.10), encoded by EPHX2 or EPHX1. PMID 9870464, 11323741.
- 11,14,15-THETA <-> 11h-14,15-EETA + H2O in the cytosol. MAR00994 (EC 1.14.14.1), encoded by CYP3A43 or CYP2D6 or CYP3A5 or CYP2C18 or CYP2E1 or CYP2J2 or CYP19A1 or CYP1B1 or CYP2C9 or CYP2C8 or CYP1A1 or CYP1A2 or CYP4B1 or CYP2U1 or CYP3A4 or CYP3A7 or CYP2C19 or CYP2S1 or CYP4F11 or CYP4Z1 or CYP4F12 or CYP4X1 or CYP4F8 or CYP2B6 or CYP2F1 or CYP2A13 or CYP2A7 or CYP2A6.
- arachidonate + H+ + NADPH + O2 -> 15(R)-HETE + H2O + NADP+ in the cytosol. MAR00995 (EC 1.14.99.1), encoded by PTGS2 or PTGS1.
- 15(R)-HETE + O2 -> (5S,6S)-epoxy-(15R)-hydroxy-ETE + H2O in the cytosol. MAR00998 (EC 1.13.11.34), encoded by ALOX5. PMID 11323741, 11323741, 9870464.
- (5S,6S)-epoxy-(15R)-hydroxy-ETE + H2O <-> 15-epi-lipoxin A4 in the cytosol. MAR01002 (EC 3.3.2.9, 3.3.2.10), encoded by EPHX2 or EPHX1. PMID 11323741, 9870464, 11323741.
- (5S,6S)-epoxy-(15R)-hydroxy-ETE + H2O <-> 15-epi-lipoxin B4 in the cytosol. MAR01006 (EC 3.3.2.9, 3.3.2.10), encoded by EPHX2 or EPHX1. PMID 11323741, 11323741, 9870464.
- arachidonate + H+ + NADPH + O2 -> 15(R)-HETE + H2O + NADP+ in the endoplasmic reticulum. MAR00997 (EC 1.14.99.1), encoded by PTGS2 or PTGS1.
- 15(R)-HETE + O2 -> (5S,6S)-epoxy-(15R)-hydroxy-ETE + H2O in the endoplasmic reticulum. MAR01000 (EC 1.13.11.34), encoded by ALOX5. PMID 11323741, 11323741, 9870464.
- (5S,6S)-epoxy-(15R)-hydroxy-ETE + H2O <-> 15-epi-lipoxin A4 in the endoplasmic reticulum. MAR01004 (EC 3.3.2.9, 3.3.2.10), encoded by EPHX2 or EPHX1. PMID 11323741, 9870464, 11323741.
- (5S,6S)-epoxy-(15R)-hydroxy-ETE + H2O <-> 15-epi-lipoxin B4 in the endoplasmic reticulum. MAR01008 (EC 3.3.2.9, 3.3.2.10), encoded by EPHX2 or EPHX1. PMID 11323741, 11323741, 9870464.
- 14,15-DiHETE + 2 H+ + O2 -> H2O + lipoxin B4 in the cytosol. MAR01013 (EC 1.13.11.34), encoded by ALOX5. PMID 9870464, 11323741. Closed in the default model.
- 14,15-DiHETE + 2 H+ + O2 -> H2O + lipoxin B4 in the nucleus. MAR01014 (EC 1.13.11.34), encoded by ALOX5. PMID 9870464, 11323741.
- arachidonate + O2 -> 12(S)-HPETE in the cytosol. MAR01029 (EC 1.13.11.31), encoded by ALOX12. Closed in the default model.
- 12(S)-HPETE + 2 GSH -> 12(S)-HETE + GSSG + H2O in the cytosol. MAR01037 (EC 1.13.11.31), encoded by ALOX12.
- 12(S)-HETE + NADP+ -> 12-oxoETE + H+ + NADPH in the cytosol. MAR01040, no gene assigned.
- 12(S)-HETE + H+ + NADPH + O2 -> 12,20-diHETE + H2O + NADP+ in the cytosol. MAR01071 (EC 1.14.13.30), encoded by CYP4F11 or CYP4F22 or CYP4F2 or CYP4F8 or CYP4F3. PMID 3040745.
- 12(S)-HETE + 2 H+ + O2 -> 11,12-dihydroxy-(5E,7E,9E,14Z)-eicosatetraenoate + H2O in the cytosol. MAR01073 (EC 1.13.11.31), encoded by ALOX12.
- 12(S)-HETE + H+ + NADH <-> 12-hetre + NAD+ in the cytosol. MAR01074 (EC 1.3.1.-), encoded by PTGR1 or HSD17B12 or TECRL.
- 12(S)-HETE + 2 H+ + O2 -> H2O + leukotriene B4 in the cytosol. MAR01075 (EC 1.13.11.34), encoded by ALOX5. PMID 9837935, 2377602, 10224163. Closed in the default model.
- 12(S)-HPETE <-> hepoxilin B3 in the cytosol. MAR01041 (EC 5.4.4.-), no gene assigned.
- H2O + hepoxilin B3 <-> trioxilin B3 in the cytosol. MAR01042, no gene assigned.
- 12(S)-HPETE <-> hepoxilin A3 in the cytosol. MAR01043 (EC 1.11.1.9), encoded by GPX7 or PRDX6 or GPX8 or GPX4 or GPX2 or GPX6 or GPX3 or GPX5 or GPX1. PMID 9837935, 3942774, 2377602, 10224163.
- GSH + hepoxilin A3 <-> hepoxilin A3-c in the cytosol. MAR01050 (EC 2.5.1.18), encoded by MGST1 or GSTO2 or GSTP1 or MGST2 or GSTT2 or GSTZ1 or GSTT2B or GSTM1 or GSTM5 or GSTM3 or MGST3 or PTGES or GSTO1 or HPGDS or GSTM4 or GSTA4 or GSTA3 or GSTA5 or GSTK1 or GSTM2 or GSTA1 or GSTA2. PMID 9755286.
- H2O + hepoxilin A3 <-> trioxilin A3 in the cytosol. MAR01055 (EC 3.3.2.9, 3.3.2.10), encoded by EPHX2 or EPHX1. PMID 3942774.
- H+ + hepoxilin A3 + NADPH + O2 -> 20-OH-hepoxilin A3 + H2O + NADP+ in the cytosol. MAR01059 (EC 1.14.13.30), encoded by CYP4F11 or CYP4F22 or CYP4F2 or CYP4F8 or CYP4F3. PMID 9837935, 2377602, 10224163.
- arachidonate + O2 -> 12(S)-HPETE in the extracellular. MAR01030 (EC 1.13.11.31), encoded by ALOX12. Closed in the default model.
- 12(S)-HPETE <-> hepoxilin A3 in the extracellular. MAR01045 (EC 1.11.1.9), encoded by GPX7 or PRDX6 or GPX8 or GPX4 or GPX2 or GPX6 or GPX3 or GPX5 or GPX1. PMID 9837935, 3942774, 2377602, 10224163.
- arachidonate + O2 -> 12(S)-HPETE in the endoplasmic reticulum. MAR01033 (EC 1.13.11.31), encoded by ALOX12.
- 12(S)-HPETE + 2 GSH -> 12(S)-HETE + GSSG + H2O in the endoplasmic reticulum. MAR01039 (EC 1.13.11.31), encoded by ALOX12.
- 12(S)-HETE + H+ + NADPH + O2 -> 12,20-diHETE + H2O + NADP+ in the endoplasmic reticulum. MAR01072 (EC 1.14.13.30), encoded by CYP4F11 or CYP4F22 or CYP4F2 or CYP4F8 or CYP4F3. PMID 3040745.
- 12(S)-HETE + 2 H+ + O2 -> H2O + leukotriene B4 in the endoplasmic reticulum. MAR01077 (EC 1.13.11.34), encoded by ALOX5. PMID 9837935, 2377602, 10224163. Closed in the default model.
- 12(S)-HPETE <-> hepoxilin A3 in the endoplasmic reticulum. MAR01049 (EC 1.11.1.9), encoded by GPX7 or PRDX6 or GPX8 or GPX4 or GPX2 or GPX6 or GPX3 or GPX5 or GPX1. PMID 9837935, 3942774, 2377602, 10224163.
- H2O + hepoxilin A3 <-> trioxilin A3 in the endoplasmic reticulum. MAR01057 (EC 3.3.2.9, 3.3.2.10), encoded by EPHX2 or EPHX1. PMID 3942774.
- H+ + hepoxilin A3 + NADPH + O2 -> 20-OH-hepoxilin A3 + H2O + NADP+ in the endoplasmic reticulum. MAR01061 (EC 1.14.13.30), encoded by CYP4F11 or CYP4F22 or CYP4F2 or CYP4F8 or CYP4F3. PMID 9837935, 2377602, 10224163.
- arachidonate + O2 -> 8(S)-HPETE in the cytosol. MAR01062 (EC 1.13.11.31), encoded by ALOX12.
- 8(S)-HPETE + 2 GSH -> 8(S)-HETE + GSSG + H2O in the cytosol. MAR01063 (EC 1.13.11.31), encoded by ALOX12.
- arachidonate + O2 -> (11R)-HPETE in the cytosol. MAR01064 (EC 1.13.11.31), encoded by ALOX12.
- arachidonyl-CoA + H2O -> arachidonate + CoA + H+ in the peroxisome. MAR03015 (EC 3.1.2.2, 3.1.2.22), encoded by ACOT7 or ACOT2 or PPT1 or BAAT or ACOT4 or ACOT1 or ACOT6 or PPT2 or EGFL8. PMID 10092594, 6151837. Closed in the default model.
- arachidonate + O2 -> 15(S)-HPETE in the peroxisome. MAR00987 (EC 1.13.11.33), encoded by ALOX15 or ALOX15B.
- 15(S)-HPETE + O2 -> 5,6-epoxytetraene + H2O2 in the peroxisome. MAR01018 (EC 1.13.11.34), encoded by ALOX5. PMID 9870464, 11323741.
- 5,6-epoxytetraene + H2O <-> lipoxin B4 in the peroxisome. MAR01023 (EC 3.3.2.9, 3.3.2.10), encoded by EPHX2 or EPHX1. PMID 11323741, 9870464.
- 5,6-epoxytetraene + H2O <-> lipoxin A4 in the peroxisome. MAR01028 (EC 3.3.2.9, 3.3.2.10), encoded by EPHX2 or EPHX1. PMID 9870464, 11323741.
- arachidonate + H+ + NADPH + O2 -> 15(R)-HETE + H2O + NADP+ in the peroxisome. MAR00996 (EC 1.14.99.1), encoded by PTGS2 or PTGS1.
- 15(R)-HETE + O2 -> (5S,6S)-epoxy-(15R)-hydroxy-ETE + H2O in the peroxisome. MAR00999 (EC 1.13.11.34), encoded by ALOX5. PMID 11323741, 11323741, 9870464.
- (5S,6S)-epoxy-(15R)-hydroxy-ETE + H2O <-> 15-epi-lipoxin A4 in the peroxisome. MAR01003 (EC 3.3.2.9, 3.3.2.10), encoded by EPHX2 or EPHX1. PMID 11323741, 9870464, 11323741.
- (5S,6S)-epoxy-(15R)-hydroxy-ETE + H2O <-> 15-epi-lipoxin B4 in the peroxisome. MAR01007 (EC 3.3.2.9, 3.3.2.10), encoded by EPHX2 or EPHX1. PMID 11323741, 11323741, 9870464.
- arachidonate + O2 -> 12(S)-HPETE in the peroxisome. MAR01034 (EC 1.13.11.31), encoded by ALOX12.
- 12(S)-HPETE <-> hepoxilin A3 in the peroxisome. MAR01048 (EC 1.11.1.9), encoded by GPX7 or PRDX6 or GPX8 or GPX4 or GPX2 or GPX6 or GPX3 or GPX5 or GPX1. PMID 9837935, 3942774, 2377602, 10224163.
- GSH + hepoxilin A3 <-> hepoxilin A3-c in the peroxisome. MAR01054 (EC 2.5.1.18), encoded by MGST1 or GSTO2 or GSTP1 or MGST2 or GSTT2 or GSTZ1 or GSTT2B or GSTM1 or GSTM5 or GSTM3 or MGST3 or PTGES or GSTO1 or HPGDS or GSTM4 or GSTA4 or GSTA3 or GSTA5 or GSTK1 or GSTM2 or GSTA1 or GSTA2. PMID 9755286.
- H2O + hepoxilin A3 <-> trioxilin A3 in the peroxisome. MAR01058 (EC 3.3.2.9, 3.3.2.10), encoded by EPHX2 or EPHX1. PMID 3942774.